A KEGG organism pathway
Organism: Listeria ivanovii WSLC3009 (Prokaryotes > Bacteria > Bacilli > Listeria)
Genes are placed on KEGG's reference pathway by orthology. The organism may not use every step.
Only part of this genome's gene assignments is listed here.

[Genes]
  AX25_10655: glycosyl hydrolase family 38 [K01191; EC 3.2.1.24]
  AX25_10660: alpha-mannosidase [K01191; EC 3.2.1.24]
  AX25_00665: hypothetical protein [K15923; EC 3.2.1.51]
  AX25_05525: autolysin [K23989; EC 3.2.1.96]

The pathway described above: Other glycan degradation - Listeria ivanovii WSLC3009
KEGG pathway liw00511
Class: Metabolism > Glycan biosynthesis and metabolism
